# Cardiolipin Biosynthesis CL(a-13:0/14:0/19:0/19:0) (SMP0675240)

Organism: Rattus norvegicus
Category: Metabolite Pathway / Metabolic
Propagated by homology from SMP0230636

## Summary
Cardiolipin (CL) is an important component of the inner mitochondrial membrane where it constitutes about 20% of the total lipid composition. It is essential for the optimal function of numerous enzymes that are involved in mitochondrial energy metabolism (Wikipedia). Cardiolipin biosynthesis occurs mainly in the mitochondria, but there also exists an alternative synthesis route for CDP-diacylglycerol that takes place in the endoplasmic reticulum. This second route may supplement this pathway. All membrane-localized enzymes are coloured dark green in the image. First, dihydroxyacetone phosphate (or glycerone phosphate) from glycolysis is used by the cytosolic enzyme glycerol-3-phosphate dehydrogenase [NAD(+)] to synthesize sn-glycerol 3-phosphate. Second, the mitochondrial outer membrane enzyme glycerol-3-phosphate acyltransferase esterifies an acyl-group to the sn-1 position of sn-glycerol 3-phosphate to form 1-acyl-sn-glycerol 3-phosphate (lysophosphatidic acid or LPA). Third, the enzyme 1-acyl-sn-glycerol-3-phosphate acyltransferase converts LPA into phosphatidic acid (PA or 1,2-diacyl-sn-glycerol 3-phosphate) by esterifying an acyl-group to the sn-2 position of the glycerol backbone. PA is then transferred to the inner mitochondrial membrane to continue cardiolipin synthesis. Fourth, magnesium-dependent phosphatidate cytidylyltransferase catalyzes the conversion of PA into CDP-diacylglycerol. Fifth, CDP-diacylglycerol--glycerol-3-phosphate 3-phosphatidyltransferase synthesizes phosphatidylglycerophosphate (PGP). Sixth, phosphatidylglycerophosphatase and protein-tyrosine phosphatase dephosphorylates PGP to form phosphatidylglycerol (PG). Last, cardiolipin synthase catalyzes the synthesis of cardiolipin by transferring a phosphatidyl group from a second CDP-diacylglycerol to PG. It requires a divalent metal cation cofactor.

## References
PMID 15057822, PMID 22673903, PMID 15489334, PMID 15632090